Fructose and mannose metabolism in Agrobacterium tumefaciens CCNWGS0286
Subsystem of AGORA2 Agrobacterium tumefaciens CCNWGS0286, a genome-scale metabolic model of Agrobacterium tumefaciens CCNWGS0286, version 2.01. It holds 14 reactions and 14 genes.

reaction | equation | compartment | EC | gene rule | PMID
FCI: L-fucose isomerase | L-fucose <-> L-fuculose | cytosol | 5.3.1.25 | - | -
FCLK: L-fuculokinase | ATP + L-fuculose -> ADP + L-Fuculose 1-phosphate + H+ | cytosol | 2.7.1.51 | - | -
FCLPA: L-fuculose 1-phosphate aldolase | L-Fuculose 1-phosphate <-> Dihydroxyacetone phosphate + (S)-lactaldehyde | cytosol | 4.1.2.17 | - | -
RMPA: Rhamnulose-1-phosphate aldolase | L-Rhamnulose 1-phosphate <-> Dihydroxyacetone phosphate + (S)-lactaldehyde | cytosol | 4.1.2.19 | ATCR1_RS15495 and ATCR1_RS15495 | -
HEX4: Hexokinase (D-Mannose:ATP) | ATP + D-Mannose -> ADP + H+ + D-Mannose 6-phosphate | cytosol | 2.7.1.1, 2.7.1.7 | - | -
MAN6PI: Mannose-6-Phosphate Isomerase | D-Mannose 6-phosphate <-> D-Fructose 6-phosphate | cytosol | 5.3.1.8 | ATCR1_RS13805 | -
PMANM: Phosphomannomutase | D-Mannose 1-phosphate <-> D-Mannose 6-phosphate | cytosol | 5.4.2.8 | ATCR1_RS21820 | -
MANA4: Alpha-galactosidase (EC 3.2.1.22) | H2O + mannotriose (beta-1,4) <-> D-Galactose + Melibiose | cytosol | 3.2.1.22 | ATCR1_RS11845 or ATCR1_RS11820 | -
MANAD_D: D-mannitol dehydrogenase | D-Mannitol + NAD+ <-> D-Fructose + H+ + NADH | cytosol | 1.1.1.67, 1.1.1.11 | ATCR1_RS24375 | -
HEX7: Hexokinase (D-Fructose:ATP) | ATP + D-Fructose -> ADP + D-Fructose 6-phosphate + H+ | cytosol | 2.7.1.1, 2.7.1.4 | ATCR1_RS20325 or ATCR1_RS24150 or ATCR1_RS15885 or ATCR1_RS04480 | -
XYLI2: xylose isomerase | D-glucose <-> D-Fructose | cytosol | 5.3.1.5 | ATCR1_RS10995 | -
RMI: L-rhamnose isomerase | L-Rhamnose <-> L-Rhamnulose | cytosol | 5.3.1.14 | - | -
RMK: rhamnulokinase | ATP + L-Rhamnulose -> ADP + H+ + L-Rhamnulose 1-phosphate | cytosol | 2.7.1.5 | - | -
SBTD_D2: D-Sorbitol Dehydrogenase (D-Fructose Producing) | NAD+ + D-glucitol -> D-Fructose + H+ + NADH | cytosol | 1.1.1.14, 1.1.1.15 | ATCR1_RS24160 or ATCR1_RS24165 or ATCR1_RS24370 | -